Path2Models BMID000000142323: Riboflavin metabolism
Organism: Alteromonas macleodii (strain Balearic Sea AD45)
11 reactions and 7 genes.
The model assigns no subsystems; reactions are grouped by the KEGG pathway of their KEGG reaction, so a group may be only a fragment of its pathway. Arrows are two-way because the pipeline did not curate directions.

1. ATP:FMN adenylyltransferase, EC 2.7.7.2
   H(+) + ATP + flavin mononucleotide ⇌ diphosphate(3-) + FAD  (intracellular)
   Genes: AMBAS45_13180

2. GTP 7,8-8,9-dihydrolase (diphosphate-forming), EC 3.5.4.25
   3 H2O + GTP ⇌ 2 H(+) + diphosphate(3-) + formate + 2,5-diamino-4-hydroxy-6-(5-phosphonatoribosylamino)pyrimidine(3-)  (intracellular)
   Genes: AMBAS45_00715 or AMBAS45_12955

3. 2,5-Diamino-6-hydroxy-4-(5-phosphoribosylamino)-pyrimidine 2-aminohydrolase, EC 3.5.4.26
   H(+) + H2O + 2,5-diamino-4-hydroxy-6-(5-phosphonatoribosylamino)pyrimidine(3-) ⇌ NH4(+) + 5-amino-6-(5-phospho-D-ribosylamino)uracil  (intracellular)
   Genes: AMBAS45_12965

4. 5-amino-6-(5-phosphoribitylamino)uracil:NADP+ 1'-oxidoreductase, EC 1.1.1.193
   H(+) + 5-amino-6-(5-phospho-D-ribosylamino)uracil + NADPH ⇌ 5-amino-6-(5-phospho-D-ribitylamino)uracil + NADP(+)  (intracellular)
   Genes: AMBAS45_12965

5. FMNH2:NADP+ oxidoreductase, EC 1.5.1.-, 1.5.1.29, 1.5.1.38, 1.5.1.39
   2 H(+) + flavin mononucleotide + NADPH ⇌ FMNH2 + NADP(+)  (intracellular)
   Genes: AMBAS45_17345

6. FMNH2:NAD+ oxidoreductase, EC 1.5.1.-, 1.5.1.29, 1.5.1.39, 1.5.1.41, 1.5.1.42
   2 H(+) + NADH(2-) + flavin mononucleotide ⇌ FMNH2 + NAD(+)  (intracellular)
   Genes: AMBAS45_17345

7. D-ribulose 5-phosphate formate-lyase (L-3,4-dihydroxybutan-2-one 4-phosphate-forming), EC 4.1.99.12
   H(+) + 1-deoxy-L-glycero-tetrulose 4-phosphate + formate ⇌ D-ribulose 5-phosphate(2-)  (intracellular)
   Genes: AMBAS45_12955

8. ATP:riboflavin 5'-phosphotransferase, EC 2.7.1.26
   H(+) + flavin mononucleotide + ADP ⇌ riboflavin + ATP  (intracellular)
   Genes: AMBAS45_13180

9. 6,7-Dimethyl-8-(1-D-ribityl)lumazine:6,7-dimethyl-8-(1-D-ribityl)lumazine 2,3-butanediyltransferase, EC 2.5.1.9
   H(+) + riboflavin + 5-amino-6-(D-ribitylamino)uracil ⇌ H(+) + 2 6,7-dimethyl-8-(1-D-ribityl)lumazine  (intracellular)
   Genes: AMBAS45_12960

10. 5-amino-6-(D-ribitylamino)uracil butanedionetransferase, EC 2.5.1.78, 2.5.1.9
   H(+) + 6,7-dimethyl-8-(1-D-ribityl)lumazine + 2 H2O + phosphate ⇌ H(+) + 1-deoxy-L-glycero-tetrulose 4-phosphate + 5-amino-6-(D-ribitylamino)uracil  (intracellular)
   Genes: AMBAS45_12950

11. CTP:riboflavin 5'-phosphotransferase, EC 2.7.1.161
   H(+) + CDP + flavin mononucleotide ⇌ riboflavin + CTP(3-)  (intracellular)
   Genes: AMBAS45_13180